One subsystem of 4359 (SBRG/Pseudomonas_putida_GEMs), a genome-scale metabolic model of an organism or community that the file does not name: 7 reactions and 12 genes.
The model file names no subsystems; reactions are grouped by the subsystem or pathway that their identifiers have in BiGG, VMH, KEGG or MetaCyc, so a group may be only a fragment of its pathway.

reaction | equation | compartment | EC | gene rule | PMID
Isocitrate lyase | Isocitrate => Glyoxylate + Succinate | cytosol | 4.1.3.1 | 12633_03718 | -
malate synthase | Acetyl-CoA + Glyoxylate + H2O => CoA + H+ + L-Malate | cytosol | 4.1.3.2 | PP_0356 or 12633_03314 | -
malic enzyme NADP | L-Malate + NADP+ => CO2 + NADPH + Pyruvate | cytosol | 1.1.1.40 | PP_5085 | -
inorganic diphosphatase | H2O + Diphosphate => H+ + 2 Phosphate | cytosol | 3.6.1.1 | PP_0538 or PP_1620 or PP_5216 or 12633_01467 | -
inorganic triphosphatase | H2O + Inorganic triphosphate => H+ + Phosphate + Diphosphate | cytosol | 3.6.1.1 | PP_5216 or 12633_05312 | -
phosphoenolpyruvate carboxylase | CO2 + H2O + Phosphoenolpyruvate => H+ + Oxaloacetate + Phosphate | cytosol | 4.1.1.31 | 12633_01131 | -
phosphoenolpyruvate carboxykinase | ATP + Oxaloacetate => ADP + CO2 + Phosphoenolpyruvate | cytosol | 4.1.1.49 | PP_0253 or 12633_00274 | -

Genes: 12633_03718, PP_0356, 12633_03314, PP_5085, PP_0538, PP_1620, PP_5216, 12633_01467, 12633_05312, 12633_01131, PP_0253, 12633_00274

Subsystem: Anaplerotic Reactions